# Cardiolipin Biosynthesis CL(18:1(9Z)/22:5(7Z,10Z,13Z,16Z,19Z)/18:2(9Z,12Z)/16:0) (SMP0655167)

Organism: Rattus norvegicus
Category: Metabolite Pathway / Metabolic
Propagated by homology from SMP0216143

## Description
Cardiolipin (CL) is an important component of the inner mitochondrial membrane where it constitutes about 20% of the total lipid composition. It is essential for the optimal function of numerous enzymes that are involved in mitochondrial energy metabolism (Wikipedia). Cardiolipin biosynthesis occurs mainly in the mitochondria, but there also exists an alternative synthesis route for CDP-diacylglycerol that takes place in the endoplasmic reticulum. This second route may supplement this pathway. All membrane-localized enzymes are coloured dark green in the image. First, dihydroxyacetone phosphate (or glycerone phosphate) from glycolysis is used by the cytosolic enzyme glycerol-3-phosphate dehydrogenase [NAD(+)] to synthesize sn-glycerol 3-phosphate. Second, the mitochondrial outer membrane enzyme glycerol-3-phosphate acyltransferase esterifies an acyl-group to the sn-1 position of sn-glycerol 3-phosphate to form 1-acyl-sn-glycerol 3-phosphate (lysophosphatidic acid or LPA). Third, the enzyme 1-acyl-sn-glycerol-3-phosphate acyltransferase converts LPA into phosphatidic acid (PA or 1,2-diacyl-sn-glycerol 3-phosphate) by esterifying an acyl-group to the sn-2 position of the glycerol backbone. PA is then transferred to the inner mitochondrial membrane to continue cardiolipin synthesis. Fourth, magnesium-dependent phosphatidate cytidylyltransferase catalyzes the conversion of PA into CDP-diacylglycerol. Fifth, CDP-diacylglycerol--glycerol-3-phosphate 3-phosphatidyltransferase synthesizes phosphatidylglycerophosphate (PGP). Sixth, phosphatidylglycerophosphatase and protein-tyrosine phosphatase dephosphorylates PGP to form phosphatidylglycerol (PG). Last, cardiolipin synthase catalyzes the synthesis of cardiolipin by transferring a phosphatidyl group from a second CDP-diacylglycerol to PG. It requires a divalent metal cation cofactor.

## References
PMID 15057822, PMID 22673903, PMID 15489334, PMID 15632090